bin32.mdl (vicru93/Community-scale-metabolic-modelling-in-AD): Terpenoid backbone biosynthesis
Organism: an organism or community that the file does not name
12 reactions and 10 genes.
The model file names no subsystems; reactions are grouped by the subsystem or pathway that their identifiers have in BiGG, VMH, KEGG or MetaCyc, so a group may be only a fragment of its pathway.

reaction | equation | compartment | EC | gene rule | PMID
rxn03958_c0: 1-Deoxy-D-xylulose-5-phosphate isomeroreductase | NADP + 2-C-methyl-D-erythritol4-phosphate <-> NADPH + H+ + 1-deoxy-D-xylulose5-phosphate | cytosol | 1.1.1.267 | bin32.fa_assembly.RAST.CDS.1801 and bin32.fa_assembly.RAST.CDS.1801_mRNA | -
rxn03908_c0: ATP:4-(Cytidine 5'-diphospho)-2-C-methyl-D-erythritol 2-phosphotransferase | ATP + 4--cytidine5-diphospho-2-C-methyl-D-erythritol -> ADP + H+ + 2-phospho-4--cytidine5-diphospho-2-C-methyl-D-erythritol | cytosol | 2.7.1.148 | bin32.fa_assembly.RAST.CDS.1827 and bin32.fa_assembly.RAST.CDS.1827_mRNA | -
rxn03910_c0: 2-Phospho-4-(cytidine 5'-diphospho)-2-C-methyl-D-erythritol CMP-lyase (cyclizing) | 2-phospho-4--cytidine5-diphospho-2-C-methyl-D-erythritol <-> CMP + 2-C-methyl-D-erythritol2-4-cyclodiphosphate | cytosol | 4.6.1.12 | bin32.fa_assembly.RAST.CDS.23 and bin32.fa_assembly.RAST.CDS.23_mRNA | -
rxn01501_c0: (R)-Mevalonate:NADP+ oxidoreductase (CoA acylating) | 2 NADPH + 2 H+ + HMG-CoA -> Mevalonic acid + 2 NADP + CoA | cytosol | 1.1.1.34 | - | -
rxn01607_c0: ATP:(R)-mevalonate 5-phosphotransferase | ATP + Mevalonic acid -> 5-phosphomevalonate + ADP + H+ | cytosol | 2.7.1.36 | - | -
rxn02322_c0: ATP:(R)-5-phosphomevalonate phosphotransferase | ATP + H+ + 5-phosphomevalonate -> ADP + 5-diphosphomevalonate | cytosol | 2.7.4.2 | - | -
rxn00829_c0: ATP:(R)-5-diphosphomevalonate carboxy-lyase (adding ATP; isopentenyl-diphosphate-forming) | 5-diphosphomevalonate + ATP -> ADP + Phosphate + CO2 + Isopentenyldiphosphate | cytosol | 4.1.1.33 | - | -
rxn03892_c0: PPTT | Isopentenyldiphosphate + pendp -> PPi + H+ + all-trans-Hexaprenyl diphosphate | cytosol | 2.5.1.-, 2.5.1.33 | bin32.fa_assembly.RAST.CDS.1446 and bin32.fa_assembly.RAST.CDS.1446_mRNA | -
rxn01466_c0: Geranyl-diphosphate:isopentenyl-diphosphate geranyltrans-transferase | Isopentenyldiphosphate + Geranyldiphosphate -> PPi + H+ + Farnesyldiphosphate | cytosol | 2.5.1.10 | bin32.fa_assembly.RAST.CDS.1123 and bin32.fa_assembly.RAST.CDS.1123_mRNA | -
rxn16108_c0: (2E,6E)-farnesyl-diphosphate:isopentenyl-diphosphate farnesyltranstransferase (adding 4 isopentenyl units) | 4 Isopentenyldiphosphate + Farnesyldiphosphate -> 4 PPi + 4 H+ + all-trans-Heptaprenyl diphosphate | cytosol | 2.5.1.30 | bin32.fa_assembly.RAST.CDS.1446 and bin32.fa_assembly.RAST.CDS.1446_mRNA | -
rxn00830_c0: Isopentenyl-diphosphate delta3-delta2-isomerase | Isopentenyldiphosphate -> DMAPP | cytosol | 5.3.3.2 | - | -
rxn01213_c0: Dimethylallyl-diphosphate:isopentenyl-diphosphate | Isopentenyldiphosphate + DMAPP -> PPi + H+ + Geranyldiphosphate | cytosol | 2.5.1.1 | - | -

Genes: bin32.fa_assembly.RAST.CDS.1801, bin32.fa_assembly.RAST.CDS.1801_mRNA, bin32.fa_assembly.RAST.CDS.23, bin32.fa_assembly.RAST.CDS.23_mRNA, bin32.fa_assembly.RAST.CDS.1827, bin32.fa_assembly.RAST.CDS.1827_mRNA, bin32.fa_assembly.RAST.CDS.1446, bin32.fa_assembly.RAST.CDS.1446_mRNA, bin32.fa_assembly.RAST.CDS.1123, bin32.fa_assembly.RAST.CDS.1123_mRNA